Arginine and proline metabolism in Haemophilus sputorum CCUG 13788
Subsystem of AGORA 1.03 Haemophilus sputorum CCUG 13788, a genome-scale metabolic model of Haemophilus sputorum CCUG 13788. It holds 21 reactions and 22 genes.

1. 1-Pyrroline-4-hydroxy-2-carboxylate aminohydrolase (decyclizing) (1P4H2CBXLAH)
   1-Pyrroline-4-hydroxy-2-carboxylate + Water + proton ⇌ 2,5-Dioxopentanoate + Ammonium  (cytosol)
   Genes: g.23371.CDS.1974

2. 5-deoxyadenosine nuclosidase (5DOAN)
   5-Deoxyadenosine + Water → 5-deoxyribose + Adenine  (cytosol)

3. acetylornithine transaminase (ACOTA), EC 2.6.1.11
   N(2)-acetyl-L-ornithine + 2-Oxoglutarate ⇌ 2-acetamido-5-oxopentanoate + L-glutamate(1-)  (cytosol)
   Genes: 1035839.4.peg.1708

4. glutamate 5-kinase (GLU5K), EC 2.7.2.11
   ATP + L-glutamate(1-) → ADP + L-Glutamate 5-phosphate  (cytosol)
   Genes: 1035839.4.peg.1677

5. Glutamate-5-semialdehyde dehydrogenase, reversible (G5SDr)
   L-Glutamate 5-phosphate + proton + Nicotinamide adenine dinucleotide phosphate - reduced ⇌ L-Glutamate 5-semialdehyde + Nicotinamide adenine dinucleotide phosphate + hydrogenphosphate  (cytosol)
   Genes: 1035839.4.peg.322

6. ornithine transacetylase (ORNTAC), EC 2.3.1.35
   N(2)-acetyl-L-ornithine + L-glutamate(1-) ⇌ N-acetyl-L-glutamate(2-) + Ornithine  (cytosol)
   Genes: 1035839.4.peg.1404

7. acetylglutamate kinase (ACGK), EC 2.7.2.8
   N-acetyl-L-glutamate(2-) + ATP → N-acetyl-L-gamma-glutamyl phosphate(3-) + ADP  (cytosol)
   Genes: 1035839.4.peg.1709

8. putative succinylornthine synthesis (hypothetical reaction) (HYPSUCORNS)
   Ornithine + Succinate → Water + N2-Succinyl-L-ornithine  (cytosol)

9. N-succinyl-L-ornithine transcarbamylase (SUCORNTC)
   Carbamoyl phosphate + N2-Succinyl-L-ornithine → hydrogenphosphate + N-succinyl-L-citrulline  (cytosol)

10. N-succinyl-L-citrulline desuccinylase (spontaneous) (SUCCITRDSs)
   Water + N-succinyl-L-citrulline → L-citrulline + proton + Succinate  (cytosol)

11. Carbamate kinase (CBMK)
   ATP + carbon dioxide + Ammonium → ADP + Carbamoyl phosphate + 2 proton  (cytosol)
   Genes: g.23371.CDS.214

12. N-acetylornithine carbamoyltransferase (ACOCT)
   N(2)-acetyl-L-ornithine + Carbamoyl phosphate → N-Acetyl-L-citrulline + hydrogenphosphate  (cytosol)
   Genes: 1035839.4.peg.659

13. L-Erythro-4-Hydroxyglutamate:2-Oxoglutarate Aminotransferase (EHGLAT), EC 2.6.1.23
   2-Oxoglutarate + erythro-4-hydroxy-L-glutamate(1-) → 4-hydroxy-2-oxoglutarate(2-) + L-glutamate(1-)  (cytosol)
   Genes: g.23371.CDS.206

14. gamma-glutamyl-gamma aminobutyric acid dehydrogenase (GGGABADr), EC 1.2.1.-
   gamma-glutamyl-gamma-butyraldehyde + Water + Nicotinamide adenine dinucleotide phosphate ⇌ gamma-glutamyl-gamma aminobutyric acid + 2 proton + Nicotinamide adenine dinucleotide phosphate - reduced  (cytosol)
   Genes: g.23371.CDS.550 or g.23371.CDS.1546

15. Gamma-glutamyl-gamma aminobutyric acid dehydrogenase, NAD (GGGABARr)
   gamma-glutamyl-gamma-butyraldehyde + Water + Nicotinamide adenine dinucleotide ⇌ gamma-glutamyl-gamma aminobutyric acid + 2 proton + Nicotinamide adenine dinucleotide - reduced  (cytosol)
   Genes: g.23371.CDS.550 or g.23371.CDS.1546

16. methylthioadenosine nucleosidase (MTAN), EC 3.2.2.16, 3.2.2.9
   5-Methylthioadenosine + Water → 5-Methylthio-D-ribose + Adenine  (cytosol)
   Genes: g.23371.CDS.215 and g.23371.CDS.215

17. L-ProlineNADP+ 5-oxidoreductase (P5CRyr)
   Nicotinamide adenine dinucleotide phosphate + L-proline ⇌ 1-Pyrroline-5-carboxylate + 2 proton + Nicotinamide adenine dinucleotide phosphate - reduced  (cytosol)
   Genes: 1035839.4.peg.1932

18. L-ProlineNAD+ 5-Oxidoreductase (PRO1x), EC 1.5.1.2, 1.5.99.8
   Nicotinamide adenine dinucleotide + L-proline → 1-Pyrroline-5-carboxylate + 2 proton + Nicotinamide adenine dinucleotide - reduced  (cytosol)
   Genes: g.23371.CDS.1753

19. Proline Dehydrogenase (PROD2), EC 1.5.-.-, 1.5.99.8
   Flavin adenine dinucleotide oxidized + L-proline → 1-Pyrroline-5-carboxylate + Flavin adenine dinucleotide reduced + proton  (cytosol)
   Genes: g.23371.CDS.918

20. Proline dehydrogenase (trans-4-Hydroxy-L-proline) (PROD3)
   trans-4-hydroxy-L-proline + Flavin adenine dinucleotide oxidized ⇌ L-1-Pyrroline-3-hydroxy-5-carboxylate + Flavin adenine dinucleotide reduced + proton  (cytosol)
   Genes: g.23371.CDS.918

21. urease (UREA), EC 3.5.1.5
   Water + 2 proton + Urea → carbon dioxide + 2 Ammonium  (cytosol)
   Genes: (g.23371.CDS.399 and g.23371.CDS.643 and g.23371.CDS.41) or (g.23371.CDS.900 and g.23371.CDS.875 and g.23371.CDS.569 and g.23371.CDS.613)